AGORA2 Escherichia coli P0304816 13: Vitamin B6 metabolism
Organism: Escherichia coli P0304816 13
14 reactions and 14 genes.

reaction | equation | compartment | EC | gene rule | PMID
Erythrose 4-phosphate dehydrogenase | D-Erythrose 4-phosphate + H2O + NAD+ <=> 4-Phospho-D-erythronate + 2 H+ + NADH | cytosol | 1.2.1.72 | 1116189.3.1920.peg | -
Erythronate 4-phosphate (4per) dehydrogenase | 4-Phospho-D-erythronate + NAD+ <=> H+ + NADH + 2-Oxo-3-hydroxy-4-phosphobutanoate | cytosol | 1.1.1.290 | 1116189.3.1138_4.peg or 1116189.3.2477_3.peg | -
O-Phospho-4-hydroxy-L-threonine:2-oxoglutarate aminotransferase | L-glutamate + 2-Oxo-3-hydroxy-4-phosphobutanoate <=> 2-Oxoglutarate + O-Phospho-4-hydroxy-L-threonine | cytosol | 2.6.1.52 | 1116189.3.951.peg | -
4-Hydroxy-L-threonine synthase | H2O + O-Phospho-4-hydroxy-L-threonine => 4-Hydroxy-L-threonine + phosphate | cytosol | 4.2.3.1 | ECP030481613_RS01625 | -
NAD-dependent threonine 4-phosphate dehydrogenase | NAD+ + O-Phospho-4-hydroxy-L-threonine <=> 2-Amino-3-oxo-4-phosphonooxybutyrate + H+ + NADH | cytosol | 1.1.1.262 | 1116189.3.32_6.peg | -
4-hydroxythreonine-4-phosphate dehydrogenase | 2-Amino-3-oxo-4-phosphonooxybutyrate + H+ => 3-Amino-2-oxopropyl phosphate + CO2 | cytosol | 1.1.1.262 | - | -
pyridoxine 5-phosphate synthase | 3-Amino-2-oxopropyl phosphate + 1-deoxy-D-xylulose 5-phosphate => 2 H2O + H+ + Pyridoxine 5-phosphate + phosphate | cytosol | 2.6.99.2 | 1116189.3.2706.peg | -
Pyridoxine 5-Phosphate Oxidase | O2 + Pyridoxine 5-phosphate => Hydrogen peroxide + Pyridoxal 5-phosphate | cytosol | 1.4.3.5 | 1116189.3.1735.peg | -
Pyridoxal 5-Phosphate Phosphatase | H2O + Pyridoxal 5-phosphate => phosphate + Pyridoxal | cytosol | 3.1.3.74 | 1116189.3.805_16.peg | -
Pyridoxal Kinase | ATP + Pyridoxal => ADP + H+ + Pyridoxal 5-phosphate | cytosol | 2.7.1.35 | 1116189.3.1733_11.peg or 1116189.3.2560_11.peg | -
pyridoxine 5-phosphate oxidase (anaerboic | NAD+ + Pyridoxine 5-phosphate => H+ + NADH + Pyridoxal 5-phosphate | cytosol | 1.4.3.5 | - | -
Pyridoxamine Kinase | ATP + Pyridoxamine => ADP + H+ + Pyridoxamine 5-phosphate | cytosol | 2.7.1.35 | ECP030481613_RS15875 or ECP030481613_RS12025 | -
Pyridoxamine 5-Phosphate Oxidase | H2O + O2 + Pyridoxamine 5-phosphate => Hydrogen peroxide + Ammonium + Pyridoxal 5-phosphate | cytosol | 1.4.3.5 | ECP030481613_RS15865 | -
Pyridoxine Kinase | ATP + Pyridoxine => ADP + H+ + Pyridoxine 5-phosphate | cytosol | 2.7.1.35 | ECP030481613_RS12025 or ECP030481613_RS15875 | -